A KEGG organism pathway
Organism: Rickettsia typhi B9991CWPP (Prokaryotes > Bacteria > Alphaproteobacteria > Rickettsia)
Derived from the reference map by orthology, which does not show that the pathway is active here.

Reaction sequence 1
(1) Acetyl-CoA <=> Acetyl phosphate. Acetyl-CoA + Orthophosphate <=> CoA + Acetyl phosphate (R00230, EC 2.3.1.8). Catalysed by phosphate acetyltransferase: RTB9991CWPP_00125.
(2) Acetyl phosphate <=> Acetate. ATP + Acetate <=> ADP + Acetyl phosphate (R00315, EC 2.7.2.1). Catalysed by acetate kinase: RTB9991CWPP_00120.

Reaction sequence 2
(1) (S)-Malate <=> Pyruvate + CO2. (S)-Malate + NADP+ <=> Pyruvate + CO2 + NADPH + H+ (R00216, EC 1.1.1.40). Catalysed by malate dehydrogenase (oxaloacetate-decarboxylating)(NADP+): RTB9991CWPP_01775.
(2) Pyruvate <=> Phosphoenolpyruvate. ATP + Pyruvate + Orthophosphate <=> AMP + Phosphoenolpyruvate + Diphosphate (R00206, EC 2.7.9.1). Catalysed by pyruvate, orthophosphate dikinase: RTB9991CWPP_02340.

Reaction sequence 3 (genes listed for only part of it)
(1) Acetyl-CoA <=> Pyruvate. Reaction R01196 or R10866. No gene is listed for this step.
(2) Pyruvate <=> Phosphoenolpyruvate. Reaction R00206 (RTB9991CWPP_02340), as in step 2 of reaction sequence 2.
(3) Phosphoenolpyruvate <=> Oxaloacetate. Reaction R00345. No gene is listed for this step.
(4) Oxaloacetate <=> (S)-Malate. (S)-Malate + NAD+ <=> Oxaloacetate + NADH + H+ (R00342, EC 1.1.1.37). Catalysed by malate dehydrogenase: RTB9991CWPP_01795.
(5) (S)-Malate <=> Fumarate. (S)-Malate <=> Fumarate + H2O (R01082, EC 4.2.1.2). Catalysed by fumarate hydratase, class II: fumC (RTB9991CWPP_03165).
(6) Fumarate <=> Succinate. Quinone + Succinate <=> Hydroquinone + Fumarate (R02164, EC 1.3.5.1). Catalysed by succinate dehydrogenase flavoprotein subunit: sdhA (RTB9991CWPP_00580); succinate dehydrogenase iron-sulfur subunit: sdhB (RTB9991CWPP_00420); succinate dehydrogenase cytochrome b subunit: RTB9991CWPP_00570; succinate dehydrogenase membrane anchor subunit: RTB9991CWPP_00575.
(7) Succinate <=> Succinyl-CoA. ATP + Succinate + CoA <=> ADP + Orthophosphate + Succinyl-CoA (R00405, EC 6.2.1.5). Catalysed by succinyl-CoA synthetase alpha subunit: RTB9991CWPP_02070; succinyl-CoA synthetase beta subunit: sucC (RTB9991CWPP_02075).
(8) Succinyl-CoA <=> 2-Oxoglutarate. Reaction R01197. No gene is listed for this step.
(9) 2-Oxoglutarate <=> Isocitrate. Isocitrate + NADP+ <=> 2-Oxoglutarate + CO2 + NADPH + H+ (R00267, EC 1.1.1.42). Catalysed by isocitrate dehydrogenase: RTB9991CWPP_01250.
(10) Isocitrate <=> cis-Aconitate. Isocitrate <=> cis-Aconitate + H2O (R01900, EC 4.2.1.3). Catalysed by aconitate hydratase: RTB9991CWPP_03780.
(11) cis-Aconitate <=> Citrate. Citrate <=> cis-Aconitate + H2O (R01325, EC 4.2.1.3). Catalysed by aconitate hydratase: RTB9991CWPP_03780.
(12) Citrate <=> (3S)-Citryl-CoA. Reaction R01322. No gene is listed for this step.
(13) (3S)-Citryl-CoA <=> Oxaloacetate + Acetyl-CoA. Reaction R00354. No gene is listed for this step.

Further reactions
- 3-Hydroxypropionyl-CoA <=> Propenoyl-CoA. 3-Hydroxypropionyl-CoA <=> Propenoyl-CoA + H2O (R03045, EC 4.2.1.17). Catalysed by 3-hydroxyacyl-CoA dehydrogenase / enoyl-CoA hydratase / 3-hydroxybutyryl-CoA epimerase: RTB9991CWPP_02640.
- Propanoyl-CoA <=> (S)-Methylmalonyl-CoA. ATP + Propanoyl-CoA + HCO3- <=> ADP + Orthophosphate + (S)-Methylmalonyl-CoA (R01859, EC 6.4.1.3). Catalysed by propionyl-CoA carboxylase alpha subunit: RTB9991CWPP_02930; propionyl-CoA carboxylase beta subunit: RTB9991CWPP_02935.
- Crotonoyl-CoA <=> (S)-3-Hydroxybutanoyl-CoA. (S)-3-Hydroxybutanoyl-CoA <=> Crotonoyl-CoA + H2O (R03026, EC 4.2.1.17). Catalysed by 3-hydroxyacyl-CoA dehydrogenase / enoyl-CoA hydratase / 3-hydroxybutyryl-CoA epimerase: RTB9991CWPP_02640.
- (S)-3-Hydroxybutanoyl-CoA <=> Acetoacetyl-CoA. (S)-3-Hydroxybutanoyl-CoA + NAD+ <=> Acetoacetyl-CoA + NADH + H+ (R01975, EC 1.1.1.35). Catalysed by 3-hydroxyacyl-CoA dehydrogenase / enoyl-CoA hydratase / 3-hydroxybutyryl-CoA epimerase: RTB9991CWPP_02640.
- Acetoacetyl-CoA <=> Acetyl-CoA. 2 Acetyl-CoA <=> CoA + Acetoacetyl-CoA (R00238, EC 2.3.1.9). Catalysed by acetyl-CoA C-acetyltransferase: RTB9991CWPP_03470.
- Acetoacetyl-CoA <=> (R)-3-Hydroxybutanoyl-CoA. (R)-3-Hydroxybutanoyl-CoA + NADP+ <=> Acetoacetyl-CoA + NADPH + H+ (R01977, EC 1.1.1.36). Catalysed by acetoacetyl-CoA reductase: RTB9991CWPP_00465.
- Oxaloacetate + Acetyl-CoA <=> Citrate. Citrate + CoA <=> Acetyl-CoA + H2O + Oxaloacetate (R00351, EC 2.3.3.1). Catalysed by citrate synthase: gltA (RTB9991CWPP_03995).
- Isocitrate <=> Oxalosuccinate. Isocitrate + NADP+ <=> Oxalosuccinate + NADPH + H+ (R01899, EC 1.1.1.42). Catalysed by isocitrate dehydrogenase: RTB9991CWPP_01250.
- Oxalosuccinate <=> 2-Oxoglutarate. Oxalosuccinate <=> 2-Oxoglutarate + CO2 (R00268, EC 1.1.1.42). Catalysed by isocitrate dehydrogenase: RTB9991CWPP_01250.
- D-Ribose 5-phosphate <=> D-Ribulose 5-phosphate (R01056, EC 5.3.1.6). Catalysed by ribose 5-phosphate isomerase B: RTB9991CWPP_01415.
- Glycine <=> L-Serine. 5,10-Methylenetetrahydrofolate + Glycine + H2O <=> Tetrahydrofolate + L-Serine (R00945, EC 2.1.2.1). Catalysed by glycine hydroxymethyltransferase: glyA (RTB9991CWPP_03500).
- 5-Carboxy-2-pentenoyl-CoA <=> (3S)-3-Hydroxyadipyl-CoA. 5-Carboxy-2-pentenoyl-CoA + H2O <=> (3S)-3-Hydroxyadipyl-CoA (R06942, EC 4.2.1.17). Catalysed by 3-hydroxyacyl-CoA dehydrogenase / enoyl-CoA hydratase / 3-hydroxybutyryl-CoA epimerase: RTB9991CWPP_02640.
- (3S)-3-Hydroxyadipyl-CoA <=> 3-Oxoadipyl-CoA. (3S)-3-Hydroxyadipyl-CoA + NAD+ <=> 3-Oxoadipyl-CoA + NADH + H+ (R06941, EC 1.1.1.35). Catalysed by 3-hydroxyacyl-CoA dehydrogenase / enoyl-CoA hydratase / 3-hydroxybutyryl-CoA epimerase: RTB9991CWPP_02640.
- 10-Formyltetrahydrofolate <=> 5,10-Methenyltetrahydrofolate. 5,10-Methenyltetrahydrofolate + H2O <=> 10-Formyltetrahydrofolate + H+ (R01655, EC 3.5.4.9). Catalysed by methylenetetrahydrofolate dehydrogenase (NADP+) / methenyltetrahydrofolate cyclohydrolase: RTB9991CWPP_02445.
- 5,10-Methenyltetrahydrofolate <=> 5,10-Methylenetetrahydrofolate. 5,10-Methylenetetrahydrofolate + NADP+ <=> 5,10-Methenyltetrahydrofolate + NADPH (R01220, EC 1.5.1.5). Catalysed by methylenetetrahydrofolate dehydrogenase (NADP+) / methenyltetrahydrofolate cyclohydrolase: RTB9991CWPP_02445.
- (2R)-3-Sulfolactate <=> 3-Sulfopyruvate. (2R)-3-Sulfolactate + NAD+ <=> 3-Sulfopyruvate + NADH + H+ (R07136, EC 1.1.1.37). Catalysed by malate dehydrogenase: RTB9991CWPP_01795.
- L-Aspartate <=> 4-Phospho-L-aspartate. ATP + L-Aspartate <=> ADP + 4-Phospho-L-aspartate (R00480, EC 2.7.2.4). Catalysed by aspartate kinase: RTB9991CWPP_03550.
- 4-Phospho-L-aspartate <=> L-Aspartate 4-semialdehyde. L-Aspartate 4-semialdehyde + Orthophosphate + NADP+ <=> 4-Phospho-L-aspartate + NADPH + H+ (R02291, EC 1.2.1.11). Catalysed by aspartate-semialdehyde dehydrogenase: RTB9991CWPP_01500.
- (Z)-But-2-ene-1,2,3-tricarboxylate <=> (2S,3R)-3-Hydroxybutane-1,2,3-tricarboxylate. (2S,3R)-3-Hydroxybutane-1,2,3-tricarboxylate <=> (Z)-But-2-ene-1,2,3-tricarboxylate + H2O (R04425, EC 4.2.1.99). Catalysed by aconitate hydratase A / 2-methylisocitrate dehydratase: RTB9991CWPP_03780.
- Pyruvate <=> Acetyl-CoA. Pyruvate + CoA + NAD+ <=> Acetyl-CoA + CO2 + NADH + H+ (R00209, EC 1.2.1.104). Catalysed by pyruvate dehydrogenase E1 component subunit alpha: RTB9991CWPP_01230; pyruvate dehydrogenase E1 component subunit beta: RTB9991CWPP_01235; dihydrolipoyl dehydrogenase: RTB9991CWPP_02205, RTB9991CWPP_03810; pyruvate dehydrogenase E2 component (dihydrolipoyllysine-residue acetyltransferase): RTB9991CWPP_02505.
- L-Glutamate <=> 2-Oxoglutarate. L-Glutamate + NAD+ + H2O <=> 2-Oxoglutarate + Ammonia + NADH + H+ (R00243, EC 1.4.1.2). Catalysed by glutamate dehydrogenase: RTB9991CWPP_03580.
- 2-Oxoglutarate <=> Succinyl-CoA. 2-Oxoglutarate + CoA + NAD+ <=> Succinyl-CoA + CO2 + NADH + H+ (R08549, EC 1.2.1.105). Catalysed by 2-oxoglutarate dehydrogenase E1 component: sucA (RTB9991CWPP_00835); dihydrolipoyl dehydrogenase: RTB9991CWPP_02205, RTB9991CWPP_03810; 2-oxoglutarate dehydrogenase E2 component (dihydrolipoamide succinyltransferase): RTB9991CWPP_00830.
- L-Glutamate <=> L-Glutamyl-tRNA(Glu). tRNA(Glu) + L-Glutamate + ATP <=> L-Glutamyl-tRNA(Glu) + Diphosphate + AMP (R05578, EC 6.1.1.17). Catalysed by glutamyl-tRNA synthetase: RTB9991CWPP_01550, gltX (RTB9991CWPP_02960).
- 5-Aminolevulinate <=> Porphobilinogen. 2 5-Aminolevulinate <=> Porphobilinogen + 2 H2O (R00036, EC 4.2.1.24). Catalysed by porphobilinogen synthase: RTB9991CWPP_02555.
- Porphobilinogen <=> Hydroxymethylbilane. 4 Porphobilinogen + H2O <=> Hydroxymethylbilane + 4 Ammonia (R00084, EC 2.5.1.61). Catalysed by hydroxymethylbilane synthase: hemC (RTB9991CWPP_02235).
- L-Serine <=> 5,10-Methylenetetrahydromethanopterin. L-Serine + 5,6,7,8-Tetrahydromethanopterin <=> 5,10-Methylenetetrahydromethanopterin + Glycine + H2O (R09099, EC 2.1.2.1). Catalysed by glycine hydroxymethyltransferase: glyA.
- 4-Hydroxybenzoate <=> Phenol. 4-Hydroxybenzoate <=> Phenol + CO2 (R01238, EC 4.1.1.61). Catalysed by flavin prenyltransferase: RTB9991CWPP_02565.
- 3,4-Dihydroxybenzoate <=> 3-Carboxy-cis,cis-muconate. 3,4-Dihydroxybenzoate + Oxygen <=> 3-Carboxy-cis,cis-muconate (R01631, EC 1.13.11.3). Catalysed by protocatechuate 3,4-dioxygenase, beta subunit: RTB9991CWPP_01885.
- L-Aspartate 4-semialdehyde <=> (2S,4S)-4-Hydroxy-2,3,4,5-tetrahydrodipicolinate. L-Aspartate 4-semialdehyde + Pyruvate <=> (2S,4S)-4-Hydroxy-2,3,4,5-tetrahydrodipicolinate + H2O (R10147, EC 4.3.3.7). Catalysed by 4-hydroxy-tetrahydrodipicolinate synthase: RTB9991CWPP_02055.
- 3-Hydroxypimeloyl-CoA <=> 3-Oxopimeloyl-CoA. 3-Hydroxypimeloyl-CoA + NAD+ <=> 3-Oxopimeloyl-CoA + NADH + H+ (R05305, EC 1.1.1.35). Catalysed by 3-hydroxyacyl-CoA dehydrogenase / enoyl-CoA hydratase / 3-hydroxybutyryl-CoA epimerase: RTB9991CWPP_02640.
- Ammonia <=> L-Glutamine. ATP + L-Glutamate + Ammonia <=> ADP + Orthophosphate + L-Glutamine (R00253, EC 6.3.1.2). Catalysed by glutamine synthetase: RTB9991CWPP_02355.
- 3'-Phosphoadenylyl sulfate <=> Adenylyl sulfate. 3'-Phosphoadenylyl sulfate + H2O <=> Adenylyl sulfate + Orthophosphate (R00508, EC 3.1.3.7). Catalysed by 3'(2'), 5'-bisphosphate nucleotidase: RTB9991CWPP_01405.
- UDP-glucose <=> UDP-glucuronate. UDP-glucose + H2O + 2 NAD+ <=> UDP-glucuronate + 2 NADH + 2 H+ (R00286, EC 1.1.1.22). Catalysed by UDPglucose 6-dehydrogenase: RTB9991CWPP_03685.
- N-Succinyl-LL-2,6-diaminoheptanedioate <=> LL-2,6-Diaminoheptanedioate. N-Succinyl-LL-2,6-diaminoheptanedioate + H2O <=> Succinate + LL-2,6-Diaminoheptanedioate (R02734, EC 3.5.1.18). Catalysed by succinyl-diaminopimelate desuccinylase: RTB9991CWPP_04150.
- LL-2,6-Diaminoheptanedioate <=> meso-2,6-Diaminoheptanedioate (R02735, EC 5.1.1.7). Catalysed by diaminopimelate epimerase: dapF (RTB9991CWPP_01985).
- D-Allose 6-phosphate <=> D-Allulose 6-phosphate (R09030, EC 5.3.1.6). Catalysed by ribose 5-phosphate isomerase B: RTB9991CWPP_01415.
- (2E)-5-Methylhexa-2,4-dienoyl-CoA <=> 3-Hydroxy-5-methylhex-4-enoyl-CoA. (2E)-5-Methylhexa-2,4-dienoyl-CoA + H2O <=> 3-Hydroxy-5-methylhex-4-enoyl-CoA (R08093, EC 4.2.1.17). Catalysed by 3-hydroxyacyl-CoA dehydrogenase / enoyl-CoA hydratase / 3-hydroxybutyryl-CoA epimerase: RTB9991CWPP_02640.
- 3-Hydroxy-5-methylhex-4-enoyl-CoA <=> 5-Methyl-3-oxo-4-hexenoyl-CoA. 3-Hydroxy-5-methylhex-4-enoyl-CoA + NAD+ <=> 5-Methyl-3-oxo-4-hexenoyl-CoA + NADH + H+ (R08094, EC 1.1.1.35). Catalysed by 3-hydroxyacyl-CoA dehydrogenase / enoyl-CoA hydratase / 3-hydroxybutyryl-CoA epimerase: RTB9991CWPP_02640.
- 2,3,4,5-Tetrahydrodipicolinate <=> (2S,4S)-4-Hydroxy-2,3,4,5-tetrahydrodipicolinate. 2,3,4,5-Tetrahydrodipicolinate + NAD+ + H2O <=> (2S,4S)-4-Hydroxy-2,3,4,5-tetrahydrodipicolinate + NADH + H+ (R04198, EC 1.17.1.8). Catalysed by 4-hydroxy-tetrahydrodipicolinate reductase: RTB9991CWPP_00675.
- 2,3,4,5-Tetrahydrodipicolinate <=> (2S,4S)-4-Hydroxy-2,3,4,5-tetrahydrodipicolinate. 2,3,4,5-Tetrahydrodipicolinate + NADP+ + H2O <=> (2S,4S)-4-Hydroxy-2,3,4,5-tetrahydrodipicolinate + NADPH + H+ (R04199, EC 1.17.1.8). Catalysed by 4-hydroxy-tetrahydrodipicolinate reductase: RTB9991CWPP_00675.
- 2,3,4,5-Tetrahydrodipicolinate <=> N-Succinyl-2-L-amino-6-oxoheptanedioate. Succinyl-CoA + 2,3,4,5-Tetrahydrodipicolinate + H2O <=> CoA + N-Succinyl-2-L-amino-6-oxoheptanedioate (R04365, EC 2.3.1.117). Catalysed by 2,3,4,5-tetrahydropyridine-2,6-dicarboxylate N-succinyltransferase: dapD (RTB9991CWPP_00905).

Other genes on the map
- RTB9991CWPP_00935: (2Fe-2S) ferredoxin [K04755]

The pathway described above: Microbial metabolism in diverse environments - Rickettsia typhi B9991CWPP
KEGG pathway rtb01120
Class: Pathway map

Modules complete in this genome
- Phosphate acetyltransferase-acetate kinase pathway, acetyl-CoA => acetate (M00579)
- CAM (Crassulacean acid metabolism), light (M00169)
